Reactions with no subsystem in Lactobacillus helveticus (part 1 of 2)
Subsystem of Lactobacillus helveticus strain CAUH18 (Tjmoutinho/Lactobacillus), a genome-scale metabolic model of Lactobacillus helveticus. It holds 277 reactions and 202 genes.

- H2O + N-Acyl-L-aspartate ⇌ L-Aspartate + Carboxylic acid in the cytosol. N-Acyl-L-aspartate amidohydrolase (EC 3.5.1.15), encoded by 1587_._25_._peg_._1438.
- H2O + gly-asp-L ⇌ Glycine + L-Aspartate in the cytosol. aminopeptidase (EC 3.4.13.18), encoded by 1587_._25_._peg_._1720 or 1587_._25_._peg_._863.
- H2O + Gly-Phe ⇌ Glycine + L-Phenylalanine in the cytosol. Gly-Phe aminopeptidase (EC 3.4.11.2), encoded by 1587_._25_._peg_._1720 or 1587_._25_._peg_._863.
- H2O + L-alanylglycine ⇌ Glycine + L-Alanine in the cytosol. aminopeptidase (EC 3.4.13.18), encoded by 1587_._25_._peg_._1720 or 1587_._25_._peg_._863.
- H2O + Gly-Tyr ⇌ Glycine + L-Tyrosine in the cytosol. Gly-Try aminopeptidase (EC 3.4.11.2), encoded by 1587_._25_._peg_._1720 or 1587_._25_._peg_._863.
- H2O + Gly-Gln ⇌ Glycine + L-Glutamine in the cytosol. aminopeptidase (EC 3.4.13.18), encoded by 1587_._25_._peg_._1720 or 1587_._25_._peg_._863.
- H2O + Gly-Cys ⇌ Glycine + L-Cysteine in the cytosol. Gly-Cys aminopeptidase (EC 3.4.11.2), encoded by 1587_._25_._peg_._1720 or 1587_._25_._peg_._863.
- H2O + gly-glu-L ⇌ L-Glutamate + Glycine in the cytosol. methionyl aminopeptidase, encoded by 1587_._25_._peg_._1720 or 1587_._25_._peg_._863.
- ATP + L-Glutamate + 10-Formyltetrahydrofolate → ADP + Phosphate + H+ + 10-Formyl-THF-L-glutamate in the cytosol. 10-Formyltetrahydrofolate:L-glutamate ligase (ADP-forming) (EC 6.3.2.12, 6.3.2.17), encoded by 1587_._25_._peg_._1520 and 1587_._25_._peg_._1520.
- H2O + ala-L-glu-L ⇌ L-Glutamate + L-Alanine in the cytosol. methionyl aminopeptidase, encoded by 1587_._25_._peg_._1720 or 1587_._25_._peg_._863.
- 2-Oxoglutarate + 4-Hydroxy-L-glutamate ⇌ L-Glutamate + 4-Hydroxy-2-oxoglutarate in the cytosol. 4-Hydroxy-L-glutamate:2-oxoglutarate aminotransferase (EC 2.6.1.23), encoded by 1587_._25_._peg_._1578.
- ATP + L-Glutamate + H+ ⇌ ADP + L-Glutamyl 1-phosphate in the cytosol. ATP:L-glutamate 1-phosphotransferase (EC 2.7.2.13), encoded by 1587_._25_._peg_._1622.
- 41.2914 ATP + 0.00793966 NAD + 0.00793966 NADP + 0.00793966 CoA + 0.00793966 FAD + 0.00793966 Pyridoxal phosphate + 0.00793966 S-Adenosyl-L-methionine + 0.261005 L-Glutamate + 0.00793966 Heme + 0.00793966 Mn2+ + 0.409331 Glycine + 0.00793966 Zn2+ + 0.267561 L-Alanine + 0.0424026 GTP + 0.323695 L-Lysine + 0.148326 L-Aspartate + 0.00793966 GSH + 0.00793966 Sulfate + 0.193398 L-Arginine + 0.0261242 CTP + 0.261005 L-Glutamine + 0.216753 L-Serine + 0.00793966 TPP + 0.00793966 Cu2+ + 0.113498 L-Methionine + 0.0282247 UTP + 0.00793966 Ca2+ + 0.0544956 L-Tryptophan + 0.176189 L-Phenylalanine + 41.257 H+ + 0.11104 L-Tyrosine + 0.056954 L-Cysteine + 0.00793966 Tetrahydrofolate + 0.00793966 Cl- + 0.34746 L-Leucine + 0.0169836 dATP + 0.00793966 Putrescine + 0.0819482 L-Histidine + 0.161028 L-Proline + 0.148326 L-Asparagine + 0.00793966 Co2+ + 0.307716 L-Valine + 0.186842 L-Threonine + 0.00793966 Calomide + 0.00793966 10-Formyltetrahydrofolate + 0.00793966 K+ + 0.00793966 Riboflavin + 0.00989344 dGTP + 0.00793966 Mg + 0.00793966 Spermidine + 0.270429 L-Isoleucine + 0.00793966 5-Methyltetrahydrofolate + 0.00989344 dCTP + 0.0169836 TTP + 0.00793966 Siroheme + 0.00180606 Bactoprenyl diphosphate + 0.00793966 Fe2+ + 0.00793966 fe3 + 0.00180606 tcam + 0.00793966 ACP + 0.00793966 2-Demethylmenaquinone 8 + 0.00793966 Menaquinone 8 + 0.00858713 phosphatidylethanolamine dioctadecanoyl + 0.00858713 Phosphatidylglycerol dioctadecanoyl + 0.00793966 Ubiquinone-8 + 0.00180606 Peptidoglycan polymer (n subunits) + 0.00180606 glycerol teichoic acid (n=45), linked, unsubstituted + 0.00180606 glycerol teichoic acid (n=45), linked, D-ala substituted + 0.00180606 glycerol teichoic acid (n=45), linked, glucose substituted + 0.00858713 Diisoheptadecanoylphosphatidylethanolamine + 0.00858713 Dianteisoheptadecanoylphosphatidylethanolamine + 0.00858713 Diisoheptadecanoylphosphatidylglycerol + 0.00858713 Dianteisoheptadecanoylphosphatidylglycerol + 0.00180606 Stearoyllipoteichoic acid (n=24), linked, unsubstituted + 0.00180606 Isoheptadecanoyllipoteichoic acid (n=24), linked, unsubstituted + 0.00180606 Anteisoheptadecanoyllipoteichoic acid (n=24), linked, unsubstituted + 0.00180606 Stearoyllipoteichoic acid (n=24), linked, glucose substituted + 0.00180606 Isoheptadecanoyllipoteichoic acid (n=24), linked, glucose substituted + 0.00180606 Anteisoheptadecanoyllipoteichoic acid (n=24), linked, glucose substituted + 0.00180606 Stearoyllipoteichoic acid (n=24), linked, N-acetyl-D-glucosamine + 0.00180606 Isoheptadecanoyllipoteichoic acid (n=24), linked, N-acetyl-D-glucosamine + 0.00180606 Anteisoheptadecanoyllipoteichoic acid (n=24), linked, N-acetyl-D-glucosamine + 0.00180606 Stearoyllipoteichoic acid (n=24), linked, D-alanine substituted + 0.00180606 Isoheptadecanoyllipoteichoic acid (n=24), linked, D-alanine substituted + 0.00180606 Anteisoheptadecanoyllipoteichoic acid (n=24), linked, D-alanine substituted + 0.00858713 Stearoylcardiolipin (B. subtilis) + 0.00858713 Isoheptadecanoylcardiolipin (B. subtilis) + 0.00858713 Anteisoheptadecanoylcardiolipin (B. subtilis) + Protein biosynthesis + DNA replication + RNA transcription → 45.354 H2O + 41.257 ADP + 41.2491 Phosphate + 0.1849 PPi + 0.00793966 Dimethylbenzimidazole + 0.00793966 Cobinamide + Biomass + 0.00793966 apo-ACP + 0.00722423 Peptidoglycan polymer (n-1 subunits) in the cytosol. GramPositiveBiomass auto biomass, no gene assigned.
- Undecaprenyl-diphospho-N-acetylmuramoyl--N-acetylglucosamine-L-ala-D-glu-meso-2-6-diaminopimeloyl-D-ala-D-ala + Peptidoglycan polymer (n-1 subunits) ⇌ Bactoprenyl diphosphate + Peptidoglycan polymer (n subunits) in the cytosol. Peptidoglycan subunit synthesis, encoded by 1587_._25_._peg_._1022 or 1587_._25_._peg_._575.
- Prenol-45n teichoic acid-glucose substituted + Peptidoglycan polymer (n-1 subunits) → H+ + Undecaprenylphosphate + glycerol teichoic acid (n=45), linked, glucose substituted in the cytosol. Teichoic acid (glucose substituted) export (EC 3.6.3.40), no gene assigned.
- Prenol-45n teichoic acid-alanine substituted + Peptidoglycan polymer (n-1 subunits) → H+ + Undecaprenylphosphate + glycerol teichoic acid (n=45), linked, D-ala substituted in the cytosol. Teichoic acid (D-alanine substituted) export (EC 3.6.3.40), no gene assigned.
- Prenol-45n teichoic acid + Peptidoglycan polymer (n-1 subunits) → H+ + Undecaprenylphosphate + glycerol teichoic acid (n=45), linked, unsubstituted in the cytosol. Teichoic acid (unsubstituted) export (EC 3.6.3.40), no gene assigned.
- H2O + ala-L-Thr-L ⇌ L-Alanine + L-Threonine in the cytosol. methionyl aminopeptidase, encoded by 1587_._25_._peg_._1720 or 1587_._25_._peg_._863.
- H2O + Ala-Gln ⇌ L-Alanine + L-Glutamine in the cytosol. aminopeptidase (EC 3.4.13.18), encoded by 1587_._25_._peg_._1720 or 1587_._25_._peg_._863.
- H2O + ala-L-asp-L ⇌ L-Alanine + L-Aspartate in the cytosol. aminopeptidase (EC 3.4.13.18), encoded by 1587_._25_._peg_._1720 or 1587_._25_._peg_._863.
- H2O + Ala-His ⇌ L-Alanine + L-Histidine in the cytosol. aminopeptidase (EC 3.4.13.18), encoded by 1587_._25_._peg_._1720 or 1587_._25_._peg_._863.
- H2O + H+ + met-L-ala-L ⇌ L-Alanine + L-Methionine in the cytosol. methionyl aminopeptidase, encoded by 1587_._25_._peg_._1720 or 1587_._25_._peg_._863.
- H2O + Gly-Met ⇌ Glycine + L-Methionine in the cytosol. aminopeptidase (EC 3.4.13.18), encoded by 1587_._25_._peg_._1720 or 1587_._25_._peg_._863.
- H2O + Gly-Leu ⇌ Glycine + L-Leucine in the cytosol. Gly-Leu aminopeptidase (EC 3.4.11.2), encoded by 1587_._25_._peg_._1720 or 1587_._25_._peg_._863.
- H2O + Glycodeoxycholate ⇌ Glycine + Deoxycholate in the cytosol. Glycodeoxycholate amidohydrolase (EC 3.5.1.24), encoded by 1587_._25_._peg_._1833.
- H2O + gly-asn-L ⇌ Glycine + L-Asparagine in the cytosol. methionyl aminopeptidase, encoded by 1587_._25_._peg_._1720 or 1587_._25_._peg_._863.
- H2O + Taurodeoxycholate ⇌ Taurine + Deoxycholate in the cytosol. Taurodeoxycholate amidohydrolase (EC 3.5.1.24), encoded by 1587_._25_._peg_._1833.
- ATP + L-Tyrosine + L-Cysteine + 1-deoxy-D-xylulose5-phosphate → H2O + CO2 + PPi + AMP + L-Alanine + 2 H+ + 4-Methyl-5--2-phosphoethyl-thiazole + 4-Hydroxy-benzylalcohol in the cytosol. thiazole phosphate synthesis, encoded by 1587_._25_._peg_._1488.
- H2O + O-Acylcarnitine ⇌ Carboxylic acid + H+ + Carnitine in the cytosol. O-Acylcarnitine acylhydrolase (EC 3.1.1.28), encoded by 1587_._25_._peg_._1673.
- H2O + Amide ⇌ NH3 + Carboxylic acid in the cytosol. rxn07056 (EC 3.5.1.1, 3.5.1.12, 3.5.1.19), encoded by 1587_._25_._peg_._1189 or 1587_._25_._peg_._1417 or 1587_._25_._peg_._1418 or 1587_._25_._peg_._1419.
- 24 CDPglycerol + Diglucosyl-1,2 diisohexadecanoylglycerol ⇌ 24 CMP + 24 H+ + Isohexadecanoyllipoteichoic acid (n=24), linked, unsubstituted in the cytosol. isohexadecanoyl-lipoteichoic acid synthesis (n=24), linked, unsubstituted (EC 2.7.8.12), encoded by 1587_._25_._peg_._1838.
- 24 ATP + 24 D-Alanine + Isohexadecanoyllipoteichoic acid (n=24), linked, unsubstituted → 24 PPi + 24 AMP + 48 H+ + Isohexadecanoyllipoteichoic acid (n=24), linked, D-alanine substituted in the cytosol. isohexadecanoyl-lipoteichoic acid synthesis (n=24), unlinked, D-alanine substituted, encoded by 1587_._25_._peg_._2285.
- 24 UDP-glucose + Isohexadecanoyllipoteichoic acid (n=24), linked, unsubstituted ⇌ 24 UDP + Isohexadecanoyllipoteichoic acid (n=24), linked, glucose substituted in the cytosol. isohexadecanoyl-lipoteichoic acid synthesis (n=24), linked, glucose substituted (EC 2.4.1.52), encoded by 1587_._25_._peg_._1844.
- CoA + Myristoyl-ACP ⇌ Myristoyl-CoA + ACP in the cytosol. [Acyl-carrier-protein] acetyltransferase, encoded by 1587_._25_._peg_._2199.
- CoA + H+ + Octodecanoyl-ACP ⇌ strcoa + ACP in the cytosol. stearyl-ACP:[acyl-carrier-protein] transferase (EC 2.3.1.3), encoded by 1587_._25_._peg_._2199.
- CoA + 2 H+ + 13-methyl-tetra-decanoyl-ACP ⇌ fa3coa + ACP in the cytosol. 13-methyl-tetra-decanoyl-ACP:[acyl-carrier-protein] transferase (EC 2.3.1.0), encoded by 1587_._25_._peg_._2199.
- 2-Methylbutyryl-CoA + ACP ⇌ CoA + H+ + 2-methylbutyryl-ACP in the cytosol. 2-methylbutanoyl-CoA:[acyl-carrier-protein] transferase (EC 2.3.1.0), encoded by 1587_._25_._peg_._2199.
- Malonyl-acyl-carrierprotein- + 2-methylbutyryl-ACP → CO2 + ACP + 4-methyl-3-oxo-hexanoyl-ACP in the cytosol. 4-methyl-3-oxo-hexanoyl-ACP:malonyl-[acyl-carrier-protein] C-acyltransferase (decarboxylating) (EC 2.3.1.0), encoded by 1587_._25_._peg_._2197 and 1587_._25_._peg_._2201.
- Isobutyryl-CoA + ACP ⇌ CoA + H+ + isobutyryl-ACP in the cytosol. 2-methylpropionyl-CoA:[acyl-carrier-protein] transferase (EC 2.3.1.0), encoded by 1587_._25_._peg_._2199.
- Malonyl-acyl-carrierprotein- + isobutyryl-ACP → CO2 + ACP + 4-methyl-3-oxo-pentanoyl-ACP in the cytosol. 2-methylpropionyl-ACP:malonyl-[acyl-carrier-protein] C-acyltransferase (decarboxylating) (EC 2.3.1.0), encoded by 1587_._25_._peg_._2197 and 1587_._25_._peg_._2201.
- CoA + 2 H+ + 14-methyl-hexa-decanoyl-ACP ⇌ fa12coa + ACP in the cytosol. 14-methyl-hexa-decanoyl-ACP:[acyl-carrier-protein] transferase (EC 2.3.1.0), encoded by 1587_._25_._peg_._2199.
- fa12coa + 1-anteisoheptadecanoyl-sn-glycerol 3-phosphate → CoA + H+ + 1,2-dianteisoheptadecanoyl-sn-glycerol 3-phosphate in the cytosol. anteisoheptadecanoyl-1-acylglycerol-3-phosphate O-acyltransferase (EC 2.3.1.51), no gene assigned.
- CTP + 1,2-dianteisoheptadecanoyl-sn-glycerol 3-phosphate ⇌ PPi + H+ + CDP-1,2-dianteisoheptadecanoylglycerol in the cytosol. anteisoheptadecanoyl-phosphatidate cytidylyltransferase (EC 2.7.7.41), encoded by 1587_._25_._peg_._926.
- Glycerol-3-phosphate + CDP-1,2-dianteisoheptadecanoylglycerol ⇌ CMP + Dianteisoheptadecanoylphosphatidylglycerophosphate in the cytosol. anteisoheptadecanoyl-CDPdiacylglycerol:sn-glycerol-3-phosphate 3-phosphatidyltransferase (EC 2.7.8.5), encoded by 1587_._25_._peg_._1662.
- H2O + Dianteisoheptadecanoylphosphatidylglycerophosphate → Phosphate + H+ + Dianteisoheptadecanoylphosphatidylglycerol in the cytosol. anteisoheptadecanoyl-Phosphatidylglycerophosphate phosphohydrolase (EC 3.1.3.27), no gene assigned.
- 2 Dianteisoheptadecanoylphosphatidylglycerol → Glycerol + Anteisoheptadecanoylcardiolipin (B. subtilis) in the cytosol. anteisoheptadecanoyl-cardiolipin synthase, no gene assigned.
- H2O + Glycerophosphoglycerol ⇌ H+ + Glycerol-3-phosphate + Glycerol in the cytosol. Glycerophosphodiester phosphodiesterase (Glycerophosphoglycerol) (EC 3.1.4.46), encoded by 1587_._25_._peg_._136 or 1587_._25_._peg_._1857 or 1587_._25_._peg_._466.
- Glycerol-3-phosphate + CDP-1,2-diisopentadecanoylglycerol ⇌ CMP + Diisopentadecanoylphosphatidylglycerophosphate in the cytosol. isopentadecanoyl-CDPdiacylglycerol:sn-glycerol-3-phosphate 3-phosphatidyltransferase (EC 2.7.8.5), encoded by 1587_._25_._peg_._1662.
- Glycerol-3-phosphate + CDP-1,2-dianteisopentadecanoylglycerol ⇌ CMP + Dianteisopentadecanoylphosphatidylglycerophosphate in the cytosol. anteisopentadecanoyl-CDPdiacylglycerol:sn-glycerol-3-phosphate 3-phosphatidyltransferase (EC 2.7.8.5), encoded by 1587_._25_._peg_._1662.
- Glycerol-3-phosphate + CDP-1,2-dihexadecanoylglycerol ⇌ CMP + Phosphatidylglycerophosphate dihexadecanoyl in the cytosol. Phosphatidylglycerol synthase (n-C16:0) (EC 2.7.8.5), encoded by 1587_._25_._peg_._1662.
- Glycerol-3-phosphate + CDP-1,2-dioctadec-11-enoylglycerol ⇌ CMP + Phosphatidylglycerophosphate dioctadec-11-enoyl in the cytosol. Phosphatidylglycerol synthase (n-C18:1) (EC 2.7.8.5), encoded by 1587_._25_._peg_._1662.
- Glycerol-3-phosphate + CDP-1,2-diisohexadecanoylglycerol ⇌ CMP + Diisohexadecanoylphosphatidylglycerophosphate in the cytosol. isohexadecanoyl-CDPdiacylglycerol:sn-glycerol-3-phosphate 3-phosphatidyltransferase (EC 2.7.8.5), encoded by 1587_._25_._peg_._1662.
- Glycerol-3-phosphate + CDP-1,2-dioctadecanoylglycerol ⇌ CMP + Phosphatidylglycerophosphate dioctadecanoyl in the cytosol. Phosphatidylglycerol synthase (n-C18:0) (EC 2.7.8.5), encoded by 1587_._25_._peg_._1662.
- Glycerol-3-phosphate + CDP-1,2-ditetradec-7-enoylglycerol ⇌ CMP + Phosphatidylglycerophosphate ditetradec-7-enoyl in the cytosol. Phosphatidylglycerol synthase (n-C14:1) (EC 2.7.8.5), encoded by 1587_._25_._peg_._1662.
- Glycerol-3-phosphate + CDP-1,2-ditetradecanoylglycerol ⇌ CMP + Phosphatidylglycerophosphate ditetradecanoyl in the cytosol. Phosphatidylglycerol synthase (n-C14:0) (EC 2.7.8.5), encoded by 1587_._25_._peg_._1662.
- Glycerol-3-phosphate + CDP-1,2-diisoheptadecanoylglycerol ⇌ CMP + Diisoheptadecanoylphosphatidylglycerophosphate in the cytosol. isoheptadecanoyl-CDPdiacylglycerol:sn-glycerol-3-phosphate 3-phosphatidyltransferase (EC 2.7.8.5), encoded by 1587_._25_._peg_._1662.
- H2O + Diisoheptadecanoylphosphatidylglycerophosphate → Phosphate + H+ + Diisoheptadecanoylphosphatidylglycerol in the cytosol. isoheptadecanoyl-Phosphatidylglycerophosphate phosphohydrolase (EC 3.1.3.27), no gene assigned.
- 2 Diisoheptadecanoylphosphatidylglycerol → Glycerol + Isoheptadecanoylcardiolipin (B. subtilis) in the cytosol. isoheptadecanoyl-cardiolipin synthase, no gene assigned.
- Glycerol-3-phosphate + CDP-1,2-diisotetradecanoylglycerol ⇌ CMP + Diisotetradecanoylphosphatidylglycerophosphate in the cytosol. isotetradecanoyl-CDPdiacylglycerol:sn-glycerol-3-phosphate 3-phosphatidyltransferase (EC 2.7.8.5), encoded by 1587_._25_._peg_._1662.
- Glycerol-3-phosphate + CDP-1,2-didodecanoylglycerol ⇌ CMP + Phosphatidylglycerophosphate didodecanoyl in the cytosol. Phosphatidylglycerol synthase (n-C12:0) (EC 2.7.8.5), encoded by 1587_._25_._peg_._1662.
- Glycerol-3-phosphate + CDP-1,2-dihexadec-9-enoylglycerol ⇌ CMP + Phosphatidylglycerophosphate dihexadec-9-enoyl in the cytosol. Phosphatidylglycerol synthase (n-C16:1) (EC 2.7.8.5), encoded by 1587_._25_._peg_._1662.
- Glycerol-3-phosphate + fa11coa → CoA + 1-isoheptadecanoyl-sn-glycerol 3-phosphate in the cytosol. isoheptadecanoyl-glycerol-3-phosphate O-acyltransferase (EC 2.3.1.15), no gene assigned.
- fa11coa + 1-isoheptadecanoyl-sn-glycerol 3-phosphate → CoA + H+ + 1,2-diisoheptadecanoyl-sn-glycerol 3-phosphate in the cytosol. isoheptadecanoyl-1-acylglycerol-3-phosphate O-acyltransferase (EC 2.3.1.51), no gene assigned.
- CTP + 1,2-diisoheptadecanoyl-sn-glycerol 3-phosphate ⇌ PPi + H+ + CDP-1,2-diisoheptadecanoylglycerol in the cytosol. isoheptadecanoyl-phosphatidate cytidylyltransferase (EC 2.7.7.41), encoded by 1587_._25_._peg_._926.
- L-Serine + CDP-1,2-diisoheptadecanoylglycerol → CMP + 2 H+ + Diisoheptadecanoylphosphatidylserine in the cytosol. isoheptadecanoyl-CDPdiacylglycerol-serine O-phosphatidyltransferase (EC 2.7.8.8), no gene assigned.
- 2 H+ + Diisoheptadecanoylphosphatidylserine → CO2 + Diisoheptadecanoylphosphatidylethanolamine in the cytosol. isoheptadecanoyl-phosphatidylserine decarboxylase (EC 4.1.1.65), no gene assigned.
- ADP + 1,2-diisoheptadecanoyl-sn-glycerol 3-phosphate → ATP + 1,2-Diisoheptadecanoyl-sn-glycerol in the cytosol. isoheptadecanoyl-Diacylglycerol kinase (EC 2.7.1.107), no gene assigned.
- UDP-glucose + 1,2-Diisoheptadecanoyl-sn-glycerol → UDP + Monoglucosyl-1,2 diisoheptadecanoylglycerol in the cytosol. isoheptadecanoyl-UDP-glucosyltransferase (monoglucosyl), no gene assigned.
- UDP-glucose + Monoglucosyl-1,2 diisoheptadecanoylglycerol → UDP + Diglucosyl-1,2 diisoheptadecanoylglycerol in the cytosol. isoheptadecanoyl-UDP-glucosyltransferase (diglucosyl), no gene assigned.
- 24 CDPglycerol + Diglucosyl-1,2 diisoheptadecanoylglycerol ⇌ 24 CMP + 24 H+ + Isoheptadecanoyllipoteichoic acid (n=24), linked, unsubstituted in the cytosol. isoheptadecanoyl-lipoteichoic acid synthesis (n=24), linked, unsubstituted (EC 2.7.8.12), encoded by 1587_._25_._peg_._1838.
- 24 UDP-glucose + Isoheptadecanoyllipoteichoic acid (n=24), linked, unsubstituted ⇌ 24 UDP + Isoheptadecanoyllipoteichoic acid (n=24), linked, glucose substituted in the cytosol. isoheptadecanoyl-lipoteichoic acid synthesis (n=24), linked, glucose substituted (EC 2.4.1.52), encoded by 1587_._25_._peg_._1844.
- 24 ATP + 24 D-Alanine + Isoheptadecanoyllipoteichoic acid (n=24), linked, unsubstituted → 24 PPi + 24 AMP + 48 H+ + Isoheptadecanoyllipoteichoic acid (n=24), linked, D-alanine substituted in the cytosol. isoheptadecanoyl-lipoteichoic acid synthesis (n=24), unlinked, D-alanine substituted, encoded by 1587_._25_._peg_._2285.
- 24 UDP-N-acetylglucosamine + Isoheptadecanoyllipoteichoic acid (n=24), linked, unsubstituted → 24 UDP + Isoheptadecanoyllipoteichoic acid (n=24), linked, N-acetyl-D-glucosamine in the cytosol. isoheptadecanoyl-lipoteichoic acid synthesis (n=24), linked, N-acetylglucosamine substituted (EC 2.7.8.-), no gene assigned.
- 2 H+ + Glycerol-3-phosphate + ocdca → H2O + 2-octadecanoyl-sn-glycerol 3-phosphate in the cytosol. Lysophospholipase L2 (2-acylglycerophosphotidate, n-C18:0) (EC 3.1.1.5), no gene assigned.
- H+ + ocdca + 2-octadecanoyl-sn-glycerol 3-phosphate → H2O + 1,2-dioctadecanoyl-sn-glycerol 3-phosphate in the cytosol. Phospholipase A1 (phosphatidate, n-C18:0) (periplasm) (EC 3.1.1.32), no gene assigned.
- CTP + 1,2-dioctadecanoyl-sn-glycerol 3-phosphate ⇌ PPi + H+ + CDP-1,2-dioctadecanoylglycerol in the cytosol. CDP-diacylglycerol synthetase (n-C18:0) (EC 2.7.7.41), encoded by 1587_._25_._peg_._926.
- ADP + 1,2-dioctadecanoyl-sn-glycerol 3-phosphate → ATP + 1,2-Diacyl-sn-glycerol dioctadecanoyl in the cytosol. diacylglycerol kinase (n-C18:0) (EC 2.7.1.107), no gene assigned.
- UDP-glucose + 1,2-Diacyl-sn-glycerol dioctadecanoyl → UDP + Monoglucosyl-1,2 distearoylglycerol in the cytosol. stearoyl-UDP-glucosyltransferase (monoglucosyl), no gene assigned.
- UDP-glucose + Monoglucosyl-1,2 distearoylglycerol → UDP + Diglucosyl-1,2 distearoylglycerol in the cytosol. stearoyl-UDP-glucosyltransferase (diglucosyl), no gene assigned.
- 24 CDPglycerol + Diglucosyl-1,2 distearoylglycerol ⇌ 24 CMP + 24 H+ + Stearoyllipoteichoic acid (n=24), linked, unsubstituted in the cytosol. stearoyl-lipoteichoic acid synthesis (n=24), linked, unsubstituted (EC 2.7.8.12), encoded by 1587_._25_._peg_._1838.
- 24 UDP-glucose + Stearoyllipoteichoic acid (n=24), linked, unsubstituted ⇌ 24 UDP + Stearoyllipoteichoic acid (n=24), linked, glucose substituted in the cytosol. stearoyl-lipoteichoic acid synthesis (n=24), linked, glucose substituted (EC 2.4.1.52), encoded by 1587_._25_._peg_._1844.
- 24 ATP + 24 D-Alanine + Stearoyllipoteichoic acid (n=24), linked, unsubstituted → 24 PPi + 24 AMP + 48 H+ + Stearoyllipoteichoic acid (n=24), linked, D-alanine substituted in the cytosol. stearoyl-lipoteichoic acid synthesis (n=24), unlinked, D-alanine substituted, encoded by 1587_._25_._peg_._2285.
- 24 UDP-N-acetylglucosamine + Stearoyllipoteichoic acid (n=24), linked, unsubstituted → 24 UDP + Stearoyllipoteichoic acid (n=24), linked, N-acetyl-D-glucosamine in the cytosol. stearoyl-lipoteichoic acid synthesis (n=24), linked, N-acetylglucosamine substituted (EC 2.7.8.-), no gene assigned.
- Glycerol-3-phosphate + fa12coa → CoA + 1-anteisoheptadecanoyl-sn-glycerol 3-phosphate in the cytosol. anteisoheptadecanoyl-glycerol-3-phosphate O-acyltransferase (EC 2.3.1.15), no gene assigned.
- L-Serine + CDP-1,2-dianteisoheptadecanoylglycerol → CMP + 2 H+ + Dianteisoheptadecanoylphosphatidylserine in the cytosol. anteisoheptadecanoyl-CDPdiacylglycerol-serine O-phosphatidyltransferase (EC 2.7.8.8), no gene assigned.
- 2 H+ + Dianteisoheptadecanoylphosphatidylserine → CO2 + Dianteisoheptadecanoylphosphatidylethanolamine in the cytosol. anteisoheptadecanoyl-phosphatidylserine decarboxylase (EC 4.1.1.65), no gene assigned.
- ADP + 1,2-dianteisoheptadecanoyl-sn-glycerol 3-phosphate → ATP + 1,2-Dianteisoheptadecanoyl-sn-glycerol in the cytosol. anteisoheptadecanoyl-Diacylglycerol kinase (EC 2.7.1.107), no gene assigned.
- UDP-glucose + 1,2-Dianteisoheptadecanoyl-sn-glycerol → UDP + Monoglucosyl-1,2 dianteisoheptadecanoylglycerol in the cytosol. anteisoheptadecanoyl-UDP-glucosyltransferase (monoglucosyl), no gene assigned.
- UDP-glucose + Monoglucosyl-1,2 dianteisoheptadecanoylglycerol → UDP + Diglucosyl-1,2 dianteisoheptadecanoylglycerol in the cytosol. anteisoheptadecanoyl-UDP-glucosyltransferase (diglucosyl), no gene assigned.
- 24 CDPglycerol + Diglucosyl-1,2 dianteisoheptadecanoylglycerol ⇌ 24 CMP + 24 H+ + Anteisoheptadecanoyllipoteichoic acid (n=24), linked, unsubstituted in the cytosol. anteisoheptadecanoyl-lipoteichoic acid synthesis (n=24), linked, unsubstituted (EC 2.7.8.12), encoded by 1587_._25_._peg_._1838.
- 24 UDP-glucose + Anteisoheptadecanoyllipoteichoic acid (n=24), linked, unsubstituted ⇌ 24 UDP + Anteisoheptadecanoyllipoteichoic acid (n=24), linked, glucose substituted in the cytosol. anteisoheptadecanoyl-lipoteichoic acid synthesis (n=24), linked, glucose substituted (EC 2.4.1.52), encoded by 1587_._25_._peg_._1844.
- 24 ATP + 24 D-Alanine + Anteisoheptadecanoyllipoteichoic acid (n=24), linked, unsubstituted → 24 PPi + 24 AMP + 48 H+ + Anteisoheptadecanoyllipoteichoic acid (n=24), linked, D-alanine substituted in the cytosol. anteisoheptadecanoyl-lipoteichoic acid synthesis (n=24), unlinked, D-alanine substituted, encoded by 1587_._25_._peg_._2285.
- 24 UDP-N-acetylglucosamine + Anteisoheptadecanoyllipoteichoic acid (n=24), linked, unsubstituted → 24 UDP + Anteisoheptadecanoyllipoteichoic acid (n=24), linked, N-acetyl-D-glucosamine in the cytosol. anteisoheptadecanoyl-lipoteichoic acid synthesis (n=24), linked, N-acetylglucosamine substituted (EC 2.7.8.-), no gene assigned.
- CoA + 2 H+ + 12-methyl-tetra-decanoyl-ACP ⇌ fa4coa + ACP in the cytosol. 12-methyl-tetra-decanoyl-ACP:[acyl-carrier-protein] transferase (EC 2.3.1.0), encoded by 1587_._25_._peg_._2199.
- CoA + 2 H+ + 12-methyl-tridecanoyl-ACP ⇌ fa1coa + ACP in the cytosol. 12-methyl-tridecanoyl-ACP:[acyl-carrier-protein] transferase (EC 2.3.1.0), encoded by 1587_._25_._peg_._2199.
- CoA + 2 H+ + 15-methyl-hexa-decanoyl-ACP ⇌ fa11coa + ACP in the cytosol. 15-methyl-hexa-decanoyl-ACP:[acyl-carrier-protein] transferase (EC 2.3.1.0), encoded by 1587_._25_._peg_._2199.
- CoA + 2 H+ + 14-methyl-pentadecanoyl-ACP ⇌ fa6coa + ACP in the cytosol. 14-methyl-pentadecanoyl-ACP:[acyl-carrier-protein] transferase (EC 2.3.1.0), encoded by 1587_._25_._peg_._2199.
- Isovaleryl-CoA + ACP ⇌ CoA + H+ + isovaleryl-ACP in the cytosol. 3-methylbutanoyl-CoA:[acyl-carrier-protein] transferase (EC 2.3.1.0), encoded by 1587_._25_._peg_._2199.
- Malonyl-acyl-carrierprotein- + isovaleryl-ACP → CO2 + ACP + 5-methyl-3-oxo-hexanoyl-ACP in the cytosol. 3-methylbutanoyl-ACP:malonyl-[acyl-carrier-protein] C-acyltransferase (decarboxylating) (EC 2.3.1.0), encoded by 1587_._25_._peg_._2197 and 1587_._25_._peg_._2201.
- NADPH + H+ + 5-methyl-3-oxo-hexanoyl-ACP → NADP + 5-methyl-3-hydroxy-hexanoyl-ACP in the cytosol. 5-methyl-3-oxo-hexanoyl-ACP:NADP+ oxidoreductase (EC 1.1.1.0), no gene assigned.
- 5-methyl-3-hydroxy-hexanoyl-ACP → H2O + 5-methyl-trans-hex-2-enoyl-ACP in the cytosol. 5-methyl-3-hydroxy-hexanoyl-ACP hydro-lyase (EC 4.2.1.0), no gene assigned.
- NADH + H+ + 5-methyl-trans-hex-2-enoyl-ACP → NAD + 5-methyl-hexanoyl-ACP in the cytosol. 5-methyl-trans-hex-2-enoyl-ACP:NAD+ oxidoreductase (A-specific) (EC 1.3.1.0), encoded by 1587_._25_._peg_._2191.
- Malonyl-acyl-carrierprotein- + 5-methyl-hexanoyl-ACP → CO2 + ACP + 7-methyl-3-oxo-octanoyl-ACP in the cytosol. 5-methyl-hexanoyl-ACP:malonyl-[acyl-carrier-protein] C-acyltransferase (decarboxylating) (EC 2.3.1.0), encoded by 1587_._25_._peg_._2197 and 1587_._25_._peg_._2201.
- NADPH + H+ + 7-methyl-3-oxo-octanoyl-ACP → NADP + 7-methyl-3-hydroxy-octanoyl-ACP in the cytosol. 7-methyl-3-oxo-octanoyl-ACP:NADP+ oxidoreductase (EC 1.1.1.0), no gene assigned.
- 7-methyl-3-hydroxy-octanoyl-ACP → H2O + 7-methyl-trans-oct-2-enoyl-ACP in the cytosol. 7-methyl-3-hydroxy-octanoyl-ACP hydro-lyase (EC 4.2.1.0), no gene assigned.
- NADH + H+ + 7-methyl-trans-oct-2-enoyl-ACP → NAD + 7-methyl-octanoyl-ACP in the cytosol. 7-methyl-trans-oct-2-enoyl-ACP:NAD+ oxidoreductase (A-specific) (EC 1.3.1.0), encoded by 1587_._25_._peg_._2191.
- Malonyl-acyl-carrierprotein- + 7-methyl-octanoyl-ACP → CO2 + ACP + 9-methyl-3-oxo-decanoyl-ACP in the cytosol. 7-methyl-octanoyl-ACP:malonyl-[acyl-carrier-protein] C-acyltransferase (decarboxylating) (EC 2.3.1.0), encoded by 1587_._25_._peg_._2197 and 1587_._25_._peg_._2201.
- NADPH + H+ + 9-methyl-3-oxo-decanoyl-ACP → NADP + 9-methyl-3-hydroxy-decanoyl-ACP in the cytosol. 9-methyl-3-oxo-decanoyl-ACP:NADP+ oxidoreductase (EC 1.1.1.0), no gene assigned.
- 9-methyl-3-hydroxy-decanoyl-ACP → H2O + 9-methyl-trans-dec-2-enoyl-ACP in the cytosol. 9-methyl-3-hydroxy-decanoyl-ACP hydro-lyase (EC 4.2.1.0), no gene assigned.
- NADH + H+ + 9-methyl-trans-dec-2-enoyl-ACP → NAD + 9-methyl-decanoyl-ACP in the cytosol. 9-methyl-trans-dec-2-enoyl-ACP:NAD+ oxidoreductase (A-specific) (EC 1.3.1.0), encoded by 1587_._25_._peg_._2191.
- Malonyl-acyl-carrierprotein- + 9-methyl-decanoyl-ACP → CO2 + ACP + 11-methyl-3-oxo-dodecanoyl-ACP in the cytosol. 9-methyl-decanoyl-ACP:malonyl-[acyl-carrier-protein] C-acyltransferase (decarboxylating) (EC 2.3.1.0), encoded by 1587_._25_._peg_._2197 and 1587_._25_._peg_._2201.
- NADPH + H+ + 11-methyl-3-oxo-dodecanoyl-ACP → NADP + 11-methyl-3-hydroxy-dodecanoyl-ACP in the cytosol. 11-methyl-3-oxo-dodecanoyl-ACP:NADP+ oxidoreductase (EC 1.1.1.0), no gene assigned.
- 11-methyl-3-hydroxy-dodecanoyl-ACP → H2O + 11-methyl-trans-dodec-2-enoyl-ACP in the cytosol. 11-methyl-3-hydroxy-dodecanoyl-ACP hydro-lyase (EC 4.2.1.0), no gene assigned.
- NADH + H+ + 11-methyl-trans-dodec-2-enoyl-ACP → NAD + 11-methyl-dodecanoyl-ACP in the cytosol. 11-methyl-trans-dodec-2-enoyl-ACP:NAD+ oxidoreductase (A-specific) (EC 1.3.1.0), encoded by 1587_._25_._peg_._2191.
- Malonyl-acyl-carrierprotein- + 11-methyl-dodecanoyl-ACP → CO2 + ACP + 13-methyl-3-oxo-tetra-decanoyl-ACP in the cytosol. 11-methyl-dodecanoyl-ACP:malonyl-[acyl-carrier-protein] C-acyltransferase (decarboxylating) (EC 2.3.1.0), encoded by 1587_._25_._peg_._2197 and 1587_._25_._peg_._2201.
- NADPH + H+ + 13-methyl-3-oxo-tetra-decanoyl-ACP → NADP + 13-methyl-3-hydroxy-tetra-decanoyl-ACP in the cytosol. 13-methyl-3-oxo-tetra-decanoyl-ACP:NADP+ oxidoreductase (EC 1.1.1.0), no gene assigned.
- 13-methyl-3-hydroxy-tetra-decanoyl-ACP → H2O + 13-methyl-trans-tetra-dec-2-enoyl-ACP in the cytosol. 13-methyl-3-hydroxy-tetra-decanoyl-ACP hydro-lyase (EC 4.2.1.0), no gene assigned.
- NADH + H+ + 13-methyl-trans-tetra-dec-2-enoyl-ACP → NAD + 13-methyl-tetra-decanoyl-ACP in the cytosol. 13-methyl-trans-tetra-dec-2-enoyl-ACP:NAD+ oxidoreductase (A-specific) (EC 1.3.1.0), encoded by 1587_._25_._peg_._2191.
- Malonyl-acyl-carrierprotein- + 13-methyl-tetra-decanoyl-ACP → CO2 + ACP + 15-methyl-3-oxo-hexa-decanoyl-ACP in the cytosol. 13-methyl-tetra-decanoyl-ACP:malonyl-[acyl-carrier-protein] C-acyltransferase (decarboxylating) (EC 2.3.1.0), encoded by 1587_._25_._peg_._2197 and 1587_._25_._peg_._2201.
- NADPH + H+ + 15-methyl-3-oxo-hexa-decanoyl-ACP → NADP + 15-methyl-3-hydroxy-hexa-decanoyl-ACP in the cytosol. 15-methyl-3-oxo-hexa-decanoyl-ACP:NADP+ oxidoreductase (EC 1.1.1.0), no gene assigned.
- 15-methyl-3-hydroxy-hexa-decanoyl-ACP → H2O + 15-methyl-trans-hexa-dec-2-enoyl-ACP in the cytosol. 15-methyl-3-hydroxy-hexa-decanoyl-ACP hydro-lyase (EC 4.2.1.0), no gene assigned.
- NADH + H+ + 15-methyl-trans-hexa-dec-2-enoyl-ACP → NAD + 15-methyl-hexa-decanoyl-ACP in the cytosol. 15-methyl-trans-hexa-dec-2-enoyl-ACP:NAD+ oxidoreductase (A-specific) (EC 1.3.1.0), encoded by 1587_._25_._peg_._2191.
- NADPH + H+ + 4-methyl-3-oxo-hexanoyl-ACP → NADP + 4-methyl-3-hydroxy-hexanoyl-ACP in the cytosol. 4-methyl-3-oxo-hexanoyl-ACP:NADP+ oxidoreductase (EC 1.1.1.0), no gene assigned.
- 4-methyl-3-hydroxy-hexanoyl-ACP → H2O + 4-methyl-trans-hex-2-enoyl-ACP in the cytosol. 4-methyl-3-hydroxy-hexanoyl-ACP hydro-lyase (EC 4.2.1.0), no gene assigned.
- NADH + H+ + 4-methyl-trans-hex-2-enoyl-ACP → NAD + 4-methyl-hexanoyl-ACP in the cytosol. 4-methyl-trans-hex-2-enoyl-ACP:NAD+ oxidoreductase (A-specific) (EC 1.3.1.0), encoded by 1587_._25_._peg_._2191.
- Malonyl-acyl-carrierprotein- + 4-methyl-hexanoyl-ACP → CO2 + ACP + 6-methyl-3-oxo-octanoyl-ACP in the cytosol. 4-methyl-hexanoyl-ACP:malonyl-[acyl-carrier-protein] C-acyltransferase (decarboxylating) (EC 2.3.1.0), encoded by 1587_._25_._peg_._2197 and 1587_._25_._peg_._2201.
- NADPH + H+ + 6-methyl-3-oxo-octanoyl-ACP → NADP + 6-methyl-3-hydroxy-octanoyl-ACP in the cytosol. 6-methyl-3-oxo-octanoyl-ACP:NADP+ oxidoreductase (EC 1.1.1.0), no gene assigned.
- 6-methyl-3-hydroxy-octanoyl-ACP → H2O + 6-methyl-trans-oct-2-enoyl-ACP in the cytosol. 6-methyl-3-hydroxy-octanoyl-ACP hydro-lyase (EC 4.2.1.0), no gene assigned.
- NADH + H+ + 6-methyl-trans-oct-2-enoyl-ACP → NAD + 6-methyl-octanoyl-ACP in the cytosol. 6-methyl-trans-oct-2-enoyl-ACP:NAD+ oxidoreductase (A-specific) (EC 1.3.1.0), encoded by 1587_._25_._peg_._2191.
- Malonyl-acyl-carrierprotein- + 6-methyl-octanoyl-ACP → CO2 + ACP + 8-methyl-3-oxo-decanoyl-ACP in the cytosol. 6-methyl-octanoyl-ACP:malonyl-[acyl-carrier-protein] C-acyltransferase (decarboxylating) (EC 2.3.1.0), encoded by 1587_._25_._peg_._2197 and 1587_._25_._peg_._2201.
- NADPH + H+ + 8-methyl-3-oxo-decanoyl-ACP → NADP + 8-methyl-3-hydroxy-decanoyl-ACP in the cytosol. 8-methyl-3-oxo-decanoyl-ACP:NADP+ oxidoreductase (EC 1.1.1.0), no gene assigned.
- 8-methyl-3-hydroxy-decanoyl-ACP → H2O + 8-methyl-trans-dec-2-enoyl-ACP in the cytosol. 8-methyl-3-hydroxy-decanoyl-ACP hydro-lyase (EC 4.2.1.0), no gene assigned.
- NADH + H+ + 8-methyl-trans-dec-2-enoyl-ACP → NAD + 8-methyl-decanoyl-ACP in the cytosol. 8-methyl-trans-dec-2-enoyl-ACP:NAD+ oxidoreductase (A-specific) (EC 1.3.1.0), encoded by 1587_._25_._peg_._2191.
- Malonyl-acyl-carrierprotein- + 8-methyl-decanoyl-ACP → CO2 + ACP + 10-methyl-3-oxo-dodecanoyl-ACP in the cytosol. 8-methyl-decanoyl-ACP:malonyl-[acyl-carrier-protein] C-acyltransferase (decarboxylating) (EC 2.3.1.0), encoded by 1587_._25_._peg_._2197 and 1587_._25_._peg_._2201.